2702.92 (emmamglass/Gardnerella_Pangenome): Pyruvate metabolism
Organism: Gardnerella vaginalis
4 reactions and 4 genes.
The model file names no subsystems; reactions are grouped by the subsystem or pathway that their identifiers have in BiGG, VMH, KEGG or MetaCyc, so a group may be only a fragment of its pathway.
Identifiers like gvg:HMPREF0421_20633 are KEGG genes, often of other species, which seem to stand in for this genome's matching genes.

1. Pyruvate Formate Lyase (rxn34258_c), EC 2.3.1.54
   CoA + Pyruvate ⇌ Acetyl-CoA + Formate  (cytosol)
   Genes: gvg:HMPREF0421_20633

2. NTP:pyruvate O2-phosphotransferase (rxn01667_c), EC 2.7.1.40
   NTP + Pyruvate ⇌ NDP + Phosphoenolpyruvate + H+  (cytosol)
   Genes: gvg:HMPREF0421_20976

3. Phosphoenolpyruvate Carboxylase (rxn32421_c), EC 4.1.1.31
   CO2 + H2O + Phosphoenolpyruvate ⇌ Oxaloacetate + Phosphate + H+  (cytosol)
   Genes: gvh:HMPREF9231_0029

4. Glyoxalase Ii (rxn33079_c), EC 3.1.2.6
   (R)-S-Lactoylglutathione + H2O ⇌ D-Lactate + GSH + H+  (cytosol)
   Genes: hde:HDEF_2129

Genes: gvh:HMPREF9231_0029, gvg:HMPREF0421_20633, gvg:HMPREF0421_20976, hde:HDEF_2129